One carbon pool by folate in Lacticaseibacillus paracasei
Subsystem of Lactobacillus paracasei strain L9D (Tjmoutinho/Lactobacillus), a genome-scale metabolic model of Lacticaseibacillus paracasei. It holds 11 reactions and 7 genes.
The model file names no subsystems; reactions are grouped by the subsystem or pathway that their identifiers have in BiGG, VMH, KEGG or MetaCyc, so a group may be only a fragment of its pathway.

1. 5-methyltetrahydrofolate:NADP+ oxidoreductase (rxn00910_c), EC 1.5.1.20
   NADP + 5-Methyltetrahydrofolate <-> NADPH + H+ + 5-10-Methylenetetrahydrofolate  (cytosol)
   Genes: 1597__SBML_DOT.SBML_DOT__peg_._1862

2. 5,10-methylenetetrahydrofolate:NADP+ oxidoreductase (rxn00907_c), EC 1.5.1.5
   NADP + 5-10-Methylenetetrahydrofolate <-> NADPH + 5-10-Methenyltetrahydrofolate  (cytosol)
   Genes: 1597__SBML_DOT.SBML_DOT__peg_._1070 and 1597__SBML_DOT.SBML_DOT__peg_._1070

3. 5,10-Methenyltetrahydrofolate 5-hydrolase(decyclizing) (rxn01211_c), EC 3.5.4.9
   H2O + 5-10-Methenyltetrahydrofolate <-> H+ + 10-Formyltetrahydrofolate  (cytosol)
   Genes: 1597__SBML_DOT.SBML_DOT__peg_._2079 or (1597__SBML_DOT.SBML_DOT__peg_._1070 and 1597__SBML_DOT.SBML_DOT__peg_._1070)

4. Formate:tetrahydrofolate ligase (ADP-forming) (rxn00690_c), EC 6.3.4.3
   ATP + Formate + Tetrahydrofolate <-> ADP + Phosphate + 10-Formyltetrahydrofolate  (cytosol)
   Genes: 1597__SBML_DOT.SBML_DOT__peg_._2079

5. rxn03005 (rxn03005_c), EC 2.1.2.2
   2 H+ + Tetrahydrofolate + N-Formyl-GAR <-> H2O + 5-10-Methenyltetrahydrofolate + GAR  (cytosol)
   Genes: 1597__SBML_DOT.SBML_DOT__peg_._961

6. S-Aminomethyldihydrolipoylprotein:(6S)-tetrahydrofolate aminomethyltransferase (ammonia-forming) (rxn01652_c), EC 2.1.2.10
   H2O + 5-10-Methenyltetrahydrofolate <-> H+ + 5-Formyltetrahydrofolate  (cytosol)
   Genes: 1597__SBML_DOT.SBML_DOT__peg_._961

7. 5-Formyltetrahydrofolate:L-glutamate N-formiminotransferase (rxn02283_c), EC 2.1.2.5
   L-Glutamate + 5-Formyltetrahydrofolate <-> H+ + Tetrahydrofolate + N-Formyl-L-glutamate  (cytosol)
   Genes: 1597__SBML_DOT.SBML_DOT__peg_._1668

8. 5,6,7,8-Tetrahydrofolate:NADP+ oxidoreductase (rxn00686_c), EC 1.5.1.3
   NADP + Tetrahydrofolate <-> NADPH + H+ + Dihydrofolate  (cytosol)
   Genes: 1597__SBML_DOT.SBML_DOT__peg_._2177

9. Dihydrofolate:NADP+ oxidoreductase (rxn01602_c), EC 1.5.1.3
   NADP + Dihydrofolate <-> NADPH + H+ + Folate  (cytosol)
   Genes: 1597__SBML_DOT.SBML_DOT__peg_._2177

10. 5-Formyltetrahydrofolate cyclo-ligase (ADP-forming) (rxn01653_c), EC 6.3.3.2
   ATP + 5-Formyltetrahydrofolate -> ADP + Phosphate + 5-10-Methenyltetrahydrofolate  (cytosol)
   Genes: 1597__SBML_DOT.SBML_DOT__peg_._1995

11. 5-methyltetrahydrofolate:NAD+ oxidoreductase (rxn04954_c), EC 1.5.1.20
   NAD + 5-Methyltetrahydrofolate <-> NADH + H+ + 5-10-Methylenetetrahydrofolate  (cytosol)
   Genes: 1597__SBML_DOT.SBML_DOT__peg_._1862